One subsystem of Generic genome-scale metabolic model of Homo sapiens (QuantitativeBiology/ai-hackathon-humangem), a genome-scale metabolic model of Homo sapiens: 75 reactions and 26 genes.

- H+ + linolenoyl-CoA + NADH + O2 → (6Z,9Z,12Z,15Z)-octadecatetraenoyl-CoA + 2 H2O + NAD+ in the cytosol. fatty acyl-CoA desaturase (N-C18:2CoA -> N-C18:3CoA) (EC 1.14.19.1), encoded by FADS2.
- (6Z,9Z,12Z,15Z)-octadecatetraenoyl-CoA + 5 H+ + malonyl-CoA + 4 NADPH + O2 → (8Z,11Z,14Z,17Z)-eicosatetraenoyl-CoA + CO2 + CoA + 3 H2O + 4 NADP+ in the cytosol. fatty-acyl-CoA elongation (N-C20:4CoA) (EC 2.3.1.86), encoded by ELOVL5 or ELOVL4 or ELOVL6 or ELOVL2. PMID 11138005, 15189125.
- (8Z,11Z,14Z,17Z)-eicosatetraenoyl-CoA + H+ + NADH + O2 → (5Z,8Z,11Z,14Z,17Z)-eicosapentaenoyl-CoA + 2 H2O + NAD+ in the cytosol. fatty acyl-CoA desaturase (N-C20:4CoA -> N-C20:5CoA) (EC 1.14.19.1), encoded by FADS1.
- (5Z,8Z,11Z,14Z,17Z)-eicosapentaenoyl-CoA + 5 H+ + malonyl-CoA + 4 NADPH + O2 → (7Z,10Z,13Z,16Z,19Z)-docosapentaenoyl-CoA + CO2 + CoA + 3 H2O + 4 NADP+ in the cytosol. fatty-acyl-CoA elongation (N-C20:5CoA) (EC 2.3.1.86), encoded by ELOVL5 or ELOVL4 or ELOVL6 or ELOVL2. PMID 11138005, 15189125.
- H+ + linoleoyl-CoA + NADH + O2 → gamma-linolenoyl-CoA + 2 H2O + NAD+ in the cytosol. fatty acyl-CoA desaturase (N-C18:2CoA -> N-C18:3CoA) (EC 1.14.19.3), encoded by FADS2 or FADS1.
- gamma-linolenoyl-CoA + 5 H+ + malonyl-CoA + 4 NADPH + O2 → CO2 + CoA + dihomo-gamma-linolenoyl-CoA + 3 H2O + 4 NADP+ in the cytosol. fatty-acyl-CoA elongation (N-C18:3CoA) (EC 2.3.1.86), encoded by ELOVL5 or ELOVL4 or ELOVL6 or ELOVL2. PMID 11138005, 15189125.
- dihomo-gamma-linolenoyl-CoA + H+ + NADH + O2 → arachidonoyl-CoA + 2 H2O + NAD+ in the cytosol. fatty acyl-CoA desaturase (N-C20:3CoA -> N-C20:4CoA) (EC 1.14.19.1), encoded by FADS1.
- arachidonoyl-CoA + 5 H+ + malonyl-CoA + 4 NADPH + O2 → (7Z,10Z,13Z,16Z)-docosatetraenoyl-CoA + CO2 + CoA + 3 H2O + 4 NADP+ in the cytosol. fatty-acyl-CoA elongation (N-C20:4CoA) (EC 2.3.1.86), encoded by ELOVL5 or ELOVL4 or ELOVL6 or ELOVL2. PMID 11138005, 15189125.
- (7Z,10Z,13Z,16Z)-docosatetraenoyl-CoA + H+ + NADH + O2 → (4Z,7Z,10Z,13Z,16Z)-docosapentaenoyl-CoA + 2 H2O + NAD+ in the peroxisome. fatty acyl-CoA desaturase (N-C22:4CoA -> N-C22:5CoA) (EC 1.14.19.1), no gene assigned.
- (7Z,10Z,13Z,16Z,19Z)-docosapentaenoyl-CoA + H+ + NADH + O2 → (4Z,7Z,10Z,13Z,16Z,19Z)-docosahexaenoyl-CoA + 2 H2O + NAD+ in the peroxisome. fatty acyl-CoA desaturase (N-C22:5CoA -> N-C22:6CoA) (EC 1.14.19.1), no gene assigned.
- H2O + palmitoyl-CoA → CoA + H+ + palmitate in the peroxisome. palmitoyl-CoA hydrolase (EC 3.1.2.2, 3.1.2.22), encoded by ACOT7 or ACOT2 or PPT1 or BAAT or ACOT4 or ACOT1 or ACOT6 or PPT2 or EGFL8. PMID 10092594, 6151837.
- acetyl-CoA + 9 H+ + 3 malonyl-CoA + 6 NADPH → 3 CO2 + 3 CoA + 3 H2O + 6 NADP+ + octanoyl-CoA in the cytosol. fatty acyl-CoA synthase (N-C8:0CoA), lumped reaction (EC 2.3.1.86), encoded by FASN. PMID 11756679, 15507492, 2669958.
- 3 H+ + malonyl-CoA + 2 NADPH + octanoyl-CoA → CO2 + CoA + decanoyl-CoA + H2O + 2 NADP+ in the cytosol. fatty acyl-CoA synthase (N-C10:0CoA) (EC 2.3.1.86), no gene assigned. PMID 11756679, 15507492, 2669958.
- decanoyl-CoA + 3 H+ + malonyl-CoA + 2 NADPH → CO2 + CoA + H2O + lauroyl-CoA + 2 NADP+ in the cytosol. fatty-acyl-CoA synthase (N-C12:0CoA) (EC 2.3.1.86), no gene assigned. PMID 11756679, 15507492.
- 3 H+ + lauroyl-CoA + malonyl-CoA + 2 NADPH → CO2 + CoA + H2O + myristoyl-CoA + 2 NADP+ in the cytosol. fatty-acyl-CoA synthase (N-C14:0CoA) (EC 2.3.1.86), no gene assigned. PMID 11756679, 15507492, 2669958.
- 3 H+ + malonyl-CoA + myristoyl-CoA + 2 NADPH → CO2 + CoA + H2O + 2 NADP+ + palmitoyl-CoA in the cytosol. fatty-acyl-CoA synthase (N-C16:0CoA) (EC 2.3.1.86), no gene assigned. PMID 11756679, 15507492, 2669958.
- H+ + NADH + O2 + palmitoyl-CoA → 2 H2O + NAD+ + palmitoleoyl-CoA in the cytosol. palmitoyl-CoA desaturase (N-C16:0CoA -> N-C16:1CoA) (EC 1.14.19.1), encoded by SCD. PMID 14967823.
- H+ + malonyl-CoA + palmitoleoyl-CoA → CO2 + CoA + 3-oxo-cis-9-octadecenoyl-CoA in the cytosol. acetyl-CoA C-acyltransferase (malonyl-CoA) (EC 2.3.1.16), encoded by ELOVL5 or ELOVL4 or ELOVL6 or ELOVL2. PMID 10970790.
- H+ + NADPH + 3-oxo-cis-9-octadecenoyl-CoA ⇌ NADP+ + 3(S)-hydroxy-cis-9-octadecenoyl-CoA in the cytosol. acetyl-CoA C-acyltransferase (3-oxo-cis-9-octadecenoyl-CoA) (EC 2.3.1.16), no gene assigned. PMID 10970790.
- 3(S)-hydroxy-cis-9-octadecenoyl-CoA ⇌ H2O + trans,cis-2,9-octadecadienoyl-CoA in the cytosol. enoyl-CoA hydratase (3(S)-hydroxy-cis-9-octadecenoyl-CoA) (EC 4.2.1.17), no gene assigned. PMID 10970790, 11567032, 2114179.
- H+ + NADPH + trans,cis-2,9-octadecadienoyl-CoA ⇌ NADP+ + oleoyl-CoA in the cytosol. alpha-methylacyl-CoA racemase (trans,cis-2,9-octadecadienoyl-CoA) (EC 5.1.99.4), no gene assigned. PMID 10970790.
- H+ + NADH + O2 + oleoyl-CoA → (6Z,9Z)-octadecadienoyl-CoA + 2 H2O + NAD+ in the cytosol. fatty acyl-CoA desaturase (N-C18:1CoA -> N-C18:2CoA) (EC 1.14.19.3), encoded by FADS2.
- 3 H+ + malonyl-CoA + 2 NADPH + palmitoyl-CoA → CO2 + CoA + H2O + 2 NADP+ + stearoyl-CoA in the cytosol. fatty-acyl-CoA synthase (N-C18:0CoA) (EC 2.3.1.86), no gene assigned. PMID 11756679, 15507492, 2669958.
- H+ + NADH + O2 + stearoyl-CoA → 2 H2O + NAD+ + oleoyl-CoA in the cytosol. stearoyl-CoA desaturase (N-C18:0CoA -> N-C18:1CoA) (EC 1.14.19.1), encoded by SCD. PMID 14967823.
- H+ + NADH + O2 + stearoyl-CoA → 2 H2O + NAD+ + 11-octadecenoyl-CoA in the cytosol. stearoyl-CoA desaturase (N-C18:0CoA -> N-C18:1CoA) (EC 1.14.19.1), encoded by SCD. PMID 14967823.
- H+ + NADH + O2 + 11-octadecenoyl-CoA → (6Z,9Z)-octadecadienoyl-CoA + 2 H2O + NAD+ in the cytosol. fatty acyl-CoA desaturase (N-C18:1CoA -> N-C18:2CoA) (EC 1.14.19.1), encoded by FADS2.
- H+ + NADH + O2 + stearoyl-CoA → (2E)-octadecenoyl-CoA + 2 H2O + NAD+ in the cytosol. stearoyl-CoA desaturase (N-C18:0CoA -> N-C18:1CoA) (EC 1.14.19.1), encoded by SCD. PMID 14967823.
- (2E)-octadecenoyl-CoA + H+ + NADH + O2 → (6Z,9Z)-octadecadienoyl-CoA + 2 H2O + NAD+ in the cytosol. fatty acyl-CoA desaturase (N-C18:1CoA -> N-C18:2CoA) (EC 1.14.19.3), encoded by FADS2.
- H+ + myristoyl-CoA + NADH + O2 → 2 H2O + NAD+ + tetradecenoyl-CoA (N-C14:1) in the cytosol. Desaturation of Myristic Acid to 9-Tetradecenoic Acid (EC 1.14.19.1), encoded by FADS2.
- acetyl-CoA + 20 H+ + 7 malonyl-CoA + 14 NADPH → 7 CO2 + 8 CoA + 6 H2O + 14 NADP+ + palmitate in the cytosol. B-Ketoacyl Synthetase (Palmitate, N-C16:0) (EC 2.3.1.85), no gene assigned. PMID 11756679, 15507492, 2669958.
- 3 H+ + malonyl-CoA + 2 NADPH + palmitate → CO2 + CoA + H2O + 2 NADP+ + stearate in the cytosol. Fas180 (EC 2.7.1.91), no gene assigned. PMID 22041191.
- dodecanoyl-[ACP] + H2O → [ACP] + H+ + lauric acid in the cytosol. dodecanoyl-[acyl-carrier-protein] hydrolase (EC 3.1.2.14, 3.1.2.21), encoded by OLAH or FASN.
- [ACP] + acetyl-CoA → acetyl-[ACP] + CoA in the cytosol. acetyl-CoA:[acyl-carrier-protein] S-acetyltransferase (EC 2.3.1.85), encoded by FASN. PMID 11750882, 4452359, 6137188, 7567999, 7834997, 8962082.
- [ACP] + malonyl-CoA → CoA + malonyl-[ACP] in the cytosol. Malonyl-CoA:[acyl-carrier-protein] S-malonyltransferase (EC 2.3.1.85, 2.3.1.39), encoded by MCAT or FASN. PMID 11750882, 12882974, 4452359, 6137188, 7567999, 7834997, 8962082.
- H+ + hexadecanoyl-[ACP] + malonyl-[ACP] → [ACP] + CO2 + 3-Oxostearoyl-ACP in the cytosol. 3-Oxoacyl-Acp Synthase, Mitochondrial Polyunsaturated Fatty Acid Biosynthesis (EC 2.3.1.85), encoded by OXSM. PMID 11750882, 4452359, 6137188, 7567999, 7834997, 8962082.
- H+ + NADPH + 3-Oxostearoyl-ACP → NADP+ + 3-Hydroxystearoyl-ACP in the cytosol. Fatty Acid Synthase Polyunsaturated Fatty Acid Biosynthesis (EC 2.3.1.85), encoded by FASN. PMID 11750882, 4452359, 6137188, 7567999, 7834997, 8962082.
- 3-Hydroxystearoyl-ACP → H2O + (2E)-Octadecenoyl-ACP in the cytosol. Fatty Acid Synthase Polyunsaturated Fatty Acid Biosynthesis (EC 2.3.1.85), encoded by FASN. PMID 7567999.
- H+ + NADPH + (2E)-Octadecenoyl-ACP → NADP+ + Stearoyl-ACP in the cytosol. Fatty Acid Synthase Polyunsaturated Fatty Acid Biosynthesis (EC 2.3.1.85), encoded by FASN. PMID 7567999.
- H2O + Stearoyl-ACP → [ACP] + H+ + stearate in the cytosol. Oleoyl-Acp Hydrolase (EC 2.3.1.85), encoded by OLAH. PMID 7567999.
- H2O + tetradecanoyl-[ACP] → [ACP] + H+ + myristic acid in the cytosol. tetradecanoyl-[acyl-carrier protein] hydrolase (EC 3.1.2.14, 2.3.1.85), encoded by OLAH or FASN.
- H2O + hexadecanoyl-[ACP] → [ACP] + H+ + palmitate in the cytosol. hexadecanoyl-[acyl-carrier protein] hydrolase (EC 3.1.2.14, 2.3.1.85), encoded by OLAH or FASN. PMID 7567999.
- H2O + tridecanoyl-[ACP] → [ACP] + H+ + tridecylic acid in the cytosol. oleoyl-[acyl-carrier-protein] hydrolase (tridecanoyl-[ACP]) (EC 3.1.2.14, 2.3.1.85), encoded by OLAH or FASN.
- H2O + pentadecanoyl-[ACP] → [ACP] + H+ + pentadecylic acid in the cytosol. oleoyl-[acyl-carrier-protein] hydrolase (pentadecanoyl-[ACP]) (EC 3.1.2.14, 2.3.1.85), encoded by OLAH or FASN.
- H2O + heptadecanoyl-[ACP] → [ACP] + H+ + margaric acid in the cytosol. oleoyl-[acyl-carrier-protein] hydrolase (heptadecanoyl-[ACP]) (EC 3.1.2.14, 2.3.1.85), encoded by OLAH or FASN.
- H2O + stearoyl-CoA ⇌ CoA + H+ + stearate in the mitochondria. palmitoyl-CoA hydrolase (EC 3.1.2.2), encoded by ACOT7 or ACOT2 or THEM5. PMID 10092594, 10578051, 16103133, 16940157, 9153233.
- H2O + stearoyl-CoA ⇌ CoA + H+ + stearate in the peroxisome. palmitoyl-CoA hydrolase (EC 3.1.2.2), encoded by ACOT8 or BAAT or ACOT4. PMID 10092594, 10578051, 16103133, 16940157, 9153233.
- eicosanoyl-CoA + H+ + malonyl-CoA → 3-oxodocosanoyl-CoA + CO2 + CoA in the extracellular. lysyl oxidase like (eicosanoyl-CoA) (EC 1.4.3.13), encoded by LOXL2. PMID 10479480.
- (2E)-docosenoyl-CoA + H+ + NADPH ⇌ docosanoyl-CoA + NADP+ in the nucleus. (2E)-docosenoyl-CoA reduction, no gene assigned. PMID 10479480.
- docosanoyl-CoA + H+ + malonyl-CoA → 3-oxotetracosanoyl-CoA + CO2 + CoA in the nucleus. HIRA interacting protein (docosanoyl-CoA), encoded by HIRIP3. PMID 10479480.
- eicosanoyl-CoA + H2O ⇌ CoA + eicosanoate + H+ in the mitochondria. palmitoyl-CoA hydrolase (EC 3.1.2.2), encoded by ACOT7 or ACOT2. PMID 10092594, 10578051, 16103133, 16940157, 9153233.
- eicosanoyl-CoA + H2O ⇌ CoA + eicosanoate + H+ in the peroxisome. palmitoyl-CoA hydrolase (EC 3.1.2.2), encoded by ACOT8 or BAAT or ACOT4. PMID 10092594, 10578051, 16103133, 16940157, 9153233.
- docosanoyl-CoA + H2O ⇌ behenic acid + CoA + H+ in the mitochondria. palmitoyl-CoA hydrolase (EC 3.1.2.2), encoded by ACOT7 or ACOT2. PMID 10092594, 10578051, 16103133, 16940157, 9153233.
- docosanoyl-CoA + H2O ⇌ behenic acid + CoA + H+ in the peroxisome. palmitoyl-CoA hydrolase (EC 3.1.2.2), encoded by ACOT8 or BAAT or ACOT4. PMID 10092594, 10578051, 16103133, 16940157, 9153233.
- H2O + tetracosanoyl-CoA ⇌ CoA + H+ + lignocerate in the mitochondria. palmitoyl-CoA hydrolase (EC 3.1.2.2), encoded by ACOT7 or ACOT2. PMID 10092594, 10578051, 16103133, 16940157, 9153233.
- H2O + tetracosanoyl-CoA ⇌ CoA + H+ + lignocerate in the peroxisome. palmitoyl-CoA hydrolase (EC 3.1.2.2), encoded by ACOT8 or BAAT or ACOT4. PMID 10092594, 10578051, 16103133, 16940157, 9153233.
- H+ + malonyl-CoA + palmitoyl-CoA → 3-oxooctadecanoyl-CoA + CO2 + CoA in the endoplasmic reticulum. very-long-chain 3-oxoacyl-CoA synthase (malonyl-CoA) (EC 2.3.1.199), encoded by ELOVL5 or ELOVL1 or ELOVL6 or ELOVL2. PMID 10479480.
- 3-oxooctadecanoyl-CoA + H+ + NADPH ⇌ 3-hydroxyoctadecanoyl-CoA + NADP+ in the endoplasmic reticulum. ELOVL fatty acid elongase (3-oxooctadecanoyl-CoA) (EC 2.7.4.9), encoded by ELOVL1. PMID 10479480.
- 3-hydroxyoctadecanoyl-CoA ⇌ (2E)-octadecenoyl-CoA + H2O in the nucleus. HIRA interacting protein (3-hydroxyoctadecanoyl-CoA) (EC 2.7.4.9), encoded by HIRIP3. PMID 10479480.
- (2E)-octadecenoyl-CoA + H+ + NADPH ⇌ NADP+ + stearoyl-CoA in the nucleus. anaphase promoting complex ((2E)-octadecenoyl-CoA) (EC 2.7.4.6), encoded by ANAPC11. PMID 10479480.
- H+ + malonyl-CoA + palmitoleoyl-CoA → CO2 + CoA + 3-oxo-cis-9-octadecenoyl-CoA in the endoplasmic reticulum. acetyl-CoA C-acyltransferase (malonyl-CoA) (EC 2.3.1.16), encoded by ELOVL5 or ELOVL1 or ELOVL6 or ELOVL2. PMID 10970790.
- H+ + NADPH + 3-oxo-cis-9-octadecenoyl-CoA ⇌ NADP+ + 3(S)-hydroxy-cis-9-octadecenoyl-CoA in the endoplasmic reticulum. ELOVL fatty acid elongase (3-oxo-cis-9-octadecenoyl-CoA) (EC 4.2.1.17), encoded by ELOVL1. PMID 10970790.
- 3(S)-hydroxy-cis-9-octadecenoyl-CoA ⇌ H2O + trans,cis-2,9-octadecadienoyl-CoA in the endoplasmic reticulum. ELOVL fatty acid elongase (3(S)-hydroxy-cis-9-octadecenoyl-CoA) (EC 4.2.1.17), encoded by ELOVL1. PMID 10970790, 11567032, 2114179.
- H+ + NADPH + trans,cis-2,9-octadecadienoyl-CoA ⇌ NADP+ + oleoyl-CoA in the endoplasmic reticulum. ELOVL fatty acid elongase (trans,cis-2,9-octadecadienoyl-CoA) (EC 2.3.1.199), encoded by ELOVL1. PMID 10970790.
- H+ + malonyl-CoA + oleoyl-CoA → 3-oxo-11-cis-eicosenoyl-CoA + CO2 + CoA in the endoplasmic reticulum. ELOVL fatty acid elongase (malonyl-CoA) (EC 2.3.1.199), encoded by ELOVL5 or ELOVL1 or ELOVL6 or ELOVL2. PMID 10970790.
- 3-oxo-11-cis-eicosenoyl-CoA + H+ + NADPH ⇌ 3(S)-hydroxy-11-cis-eicosenoyl-CoA + NADP+ in the endoplasmic reticulum. ELOVL fatty acid elongase (3-oxo-11-cis-eicosenoyl-CoA) (EC 2.3.1.199), encoded by ELOVL1. PMID 10970790.
- 3(S)-hydroxy-11-cis-eicosenoyl-CoA ⇌ H2O + trans,cis-2,11-eicosadienoyl-CoA in the endoplasmic reticulum. ELOVL fatty acid elongase (3(S)-hydroxy-11-cis-eicosenoyl-CoA) (EC 2.3.1.199), encoded by ELOVL1. PMID 10970790.
- H+ + NADPH + trans,cis-2,11-eicosadienoyl-CoA ⇌ (11Z)-eicosenoyl-CoA + NADP+ in the endoplasmic reticulum. ELOVL fatty acid elongase (trans,cis-2,11-eicosadienoyl-CoA) (EC 2.3.1.199), encoded by ELOVL1. PMID 10970790.
- (11Z)-eicosenoyl-CoA + H+ + malonyl-CoA → 3-oxo-13cis-docosenoyl-CoA + CO2 + CoA in the endoplasmic reticulum. ELOVL fatty acid elongase ((11Z)-eicosenoyl-CoA) (EC 2.3.1.199), encoded by ELOVL5 or ELOVL1 or ELOVL6 or ELOVL2. PMID 10970790.
- 3-oxo-13cis-docosenoyl-CoA + H+ + NADPH ⇌ 3(S)-hydroxy-13-cis-docosenoyl-CoA + NADP+ in the endoplasmic reticulum. ELOVL fatty acid elongase (3-oxo-13cis-docosenoyl-CoA) (EC 2.3.1.199), encoded by ELOVL1. PMID 10970790.
- 3(S)-hydroxy-13-cis-docosenoyl-CoA ⇌ H2O + trans,cis-2,13-docosadienoyl-CoA in the endoplasmic reticulum. ELOVL fatty acid elongase (3(S)-hydroxy-13-cis-docosenoyl-CoA) (EC 2.3.1.199), encoded by ELOVL1. PMID 10970790.
- H+ + NADPH + trans,cis-2,13-docosadienoyl-CoA ⇌ (13Z)-docosenoyl-CoA + NADP+ in the endoplasmic reticulum. ELOVL fatty acid elongase (trans,cis-2,13-docosadienoyl-CoA) (EC 2.3.1.199), encoded by ELOVL1. PMID 10970790.
- (13Z)-docosenoyl-CoA + H+ + malonyl-CoA → 3-oxo-cis-15-tetracosaenoyl-CoA + CO2 + CoA in the endoplasmic reticulum. ELOVL fatty acid elongase ((13Z)-docosenoyl-CoA) (EC 2.3.1.199), encoded by ELOVL5 or ELOVL1 or ELOVL6 or ELOVL2. PMID 10970790.
- 3-oxo-cis-15-tetracosaenoyl-CoA + H+ + NADPH ⇌ 3(S)-hydroxy-cis-15-tetracosaenoyl-CoA + NADP+ in the endoplasmic reticulum. ELOVL fatty acid elongase (3-oxo-cis-15-tetracosaenoyl-CoA) (EC 1.1.1.35), encoded by ELOVL1. PMID 10970790.
- 3(S)-hydroxy-cis-15-tetracosaenoyl-CoA ⇌ H2O + trans,cis-2,15-tetracosadienoyl-CoA in the endoplasmic reticulum. ELOVL fatty acid elongase (3(S)-hydroxy-cis-15-tetracosaenoyl-CoA) (EC 1.1.1.35), encoded by ELOVL1. PMID 10970790.
- H+ + NADPH + trans,cis-2,15-tetracosadienoyl-CoA ⇌ (15Z)-tetracosenoyl-CoA + NADP+ in the endoplasmic reticulum. ELOVL fatty acid elongase (trans,cis-2,15-tetracosadienoyl-CoA) (EC 2.3.1.199), encoded by ELOVL1. PMID 10970790.

Genes: SCD, FADS2, FADS1, ACOT7, ACOT2, PPT1, BAAT, ACOT4, ACOT1, ACOT6, PPT2, EGFL8, ELOVL5, ELOVL4, ELOVL6, ELOVL2, FASN, MCAT, OLAH, OXSM, THEM5, ACOT8, LOXL2, HIRIP3, ELOVL1, ANAPC11

Subsystem: Fatty acid biosynthesis